D-Amino acid metabolism - Haemophilus influenzae R2846 (nontypeable)
KEGG pathway hie00470
Organism: Haemophilus influenzae R2846 (nontypeable) (Prokaryotes > Bacteria > other Gammaproteobacteria > Haemophilus)
Projected from a reference pathway through KEGG orthologs, so not all of it need apply to this organism.
Class: Metabolism > Metabolism of other amino acids

## Reactions
- L-Alanine <=> D-Alanine (R00401, EC 5.1.1.1). Catalysed by alanine racemase: alr (R2846_1051).
- D-Alanine => D-Alanyl-D-alanine. ATP + 2 D-Alanine <=> ADP + Orthophosphate + D-Alanyl-D-alanine (R01150, EC 6.3.2.4). Catalysed by D-alanine-D-alanine ligase: ddlB (R2846_1202).
- D-Glutamate => UDP-N-acetylmuramoyl-L-alanyl-D-glutamate. ATP + UDP-N-acetylmuramoyl-L-alanine + D-Glutamate <=> ADP + Orthophosphate + UDP-N-acetylmuramoyl-L-alanyl-D-glutamate (R02783, EC 6.3.2.9). Catalysed by UDP-N-acetylmuramoylalanine--D-glutamate ligase: murD (R2846_1206).
- L-Glutamate <=> D-Glutamate (R00260, EC 5.1.1.3). Catalysed by glutamate racemase: murI (R2846_0651).
- LL-2,6-Diaminoheptanedioate <=> meso-2,6-Diaminoheptanedioate (R02735, EC 5.1.1.7). Catalysed by diaminopimelate epimerase: dapF (R2846_1576).
- meso-2,6-Diaminoheptanedioate => L-Lysine. meso-2,6-Diaminoheptanedioate <=> L-Lysine + CO2 (R00451, EC 4.1.1.20). Catalysed by diaminopimelate decarboxylase: lysA (R2846_1598).
